One subsystem of lane122s000601_bin.7.o (franciscozorrilla/soil_auxo), a genome-scale metabolic model of an organism or community that the file does not name: 7 reactions and 1 gene.
The model file names no subsystems; reactions are grouped by the subsystem or pathway that their identifiers have in BiGG, VMH, KEGG or MetaCyc, so a group may be only a fragment of its pathway.

1. Arginase, EC 3.5.3.1
   L-Arginine + H2O → L Ornithine + Urea  (cytosol)
   Genes: k141_363874_flag_1_multi_3_0000_len_2776_2

2. Ornithine carbamoyltransferase, EC 2.1.3.3
   Carbamoyl phosphate + L Ornithine ⇌ L-Citrulline + H+ + Phosphate  (cytosol)

3. Ornithine transaminase, EC 2.6.1.13
   2-Oxoglutarate + L Ornithine → L-Glutamate 5-semialdehyde + L-Glutamate  (cytosol)

4. Histidinol phosphate transaminase, EC 2.6.1.9
   L-Glutamate + 3-(Imidazol-4-yl)-2-oxopropyl phosphate ⇌ 2-Oxoglutarate + L-Histidinol phosphate  (cytosol)

5. 3 hydroxyisobutyryl CoA hydrolase, EC 3.1.2.4
   H2O + S 3 Hydroxyisobutyryl CoA C25H38N7O18P3S → 3-Hydroxy-2-methylpropanoate + CoA + 2 H+  (cytosol)

6. Imidazole glycerol 3 phosphate synthase, EC 2.4.2.-, 4.1.3.-
   L-Glutamine + 5-[(5-phospho-1-deoxyribulos-1-ylamino)methylideneamino]-1-(5-phosphoribosyl)imidazole-4-carboxamide → 5-Amino-1-(5-Phospho-D-ribosyl)imidazole-4-carboxamide + D-erythro-1-(Imidazol-4-yl)glycerol 3-phosphate + L-Glutamate + H+  (cytosol)

7. Phosphoribosyl AMP cyclohydrolase, EC 3.5.4.19
   H2O + 1-(5-Phosphoribosyl)-AMP → 1-(5-Phosphoribosyl)-5-[(5-phosphoribosylamino)methylideneamino]imidazole-4-carboxamide  (cytosol)

Subsystem: Amino acids and related molecules